Biotin metabolism - Moritella sp. 24
KEGG pathway mori00780
Organism: Moritella sp. 24 (Prokaryotes > Bacteria > other Gammaproteobacteria > Alteromonadales)
The steps and any description are KEGG's general ones. This genome's genes are matched to them by orthology.
Only part of this genome's gene assignments is listed here.
Class: Metabolism > Metabolism of cofactors and vitamins

## Reactions
- Pimeloyl-[acyl-carrier protein] methyl ester => Pimeloyl-[acyl-carrier protein]. Pimeloyl-[acyl-carrier protein] methyl ester + H2O <=> Pimeloyl-[acyl-carrier protein] + Methanol (R09725, EC 3.1.1.85). Catalysed by pimeloyl-[acyl-carrier protein] methyl ester esterase: bioH (HWV00_19885).
